One subsystem of L_lactis_3A (DriesClose/Validation-PaRMMoSaHN), a genome-scale metabolic model of an organism or community that the file does not name: 3 reactions and 1 gene.

1. Allantoin amidohydrolase, EC 3.5.2.5
   H2O + Allantoin → Allantoate  (cytosol)
   Genes: EABAIN_05725

2. Allantoin amidohydrolase, EC 3.5.2.5
   H2O + (R)-Allantoin → Allantoate  (cytosol)
   Genes: EABAIN_05725

3. (S)(+)-Allantoin amidohydrolase, EC 3.5.2.5
   H2O + (S)-(+)-allantoin → Allantoate  (cytosol)
   Genes: EABAIN_05725

Subsystem: allantoin degradation to ureidoglycolate I (urea producing)